Path2Models BMID000000142609: Butanoate metabolism
Organism: Staphylococcus aureus subsp. aureus 71193
14 reactions and 21 genes.
The model assigns no subsystems; reactions are grouped by the KEGG pathway of their KEGG reaction, so a group may be only a fragment of its pathway. Arrows are two-way because the pipeline did not curate directions.

1. acetyl-CoA:acetoacetyl-CoA C-acetyltransferase (thioester-hydrolysing, carboxymethyl-forming), EC 2.3.3.10, 4.1.3.5
   H(+) + CoA + (3S)-3-hydroxy-3-methylglutaryl-CoA(5-) ⇌ acetoacetyl-CoA(4-) + H2O + acetyl-CoA(4-)  (intracellular)
   Genes: ST398NM01_2596

2. (S)-3-Hydroxybutanoyl-CoA:NAD+ oxidoreductase, EC 1.1.1.157, 1.1.1.211, 1.1.1.35
   H(+) + NADH(2-) + acetoacetyl-CoA(4-) ⇌ (S)-3-hydroxybutanoyl-CoA(4-) + NAD(+)  (intracellular)
   Genes: ST398NM01_0242

3. (S)-3-Hydroxybutanoyl-CoA:NADP+ oxidoreductase, EC 1.1.1.157, 1.1.1.35
   H(+) + acetoacetyl-CoA(4-) + NADPH ⇌ (S)-3-hydroxybutanoyl-CoA(4-) + NADP(+)  (intracellular)
   Genes: ST398NM01_0242

4. butanal:NAD+ oxidoreductase (CoA-acylating), EC 1.2.1.10, 1.2.1.57
   H(+) + NADH(2-) + butanoyl-CoA ⇌ butanal + CoA + NAD(+)  (intracellular)
   Genes: ST398NM01_0162

5. (R,R)-Butane-2,3-diol:NAD+ oxidoreductase, EC 1.1.1.4
   H(+) + NADH(2-) + (R)-acetoin ⇌ (R,R)-butane-2,3-diol + NAD(+)  (intracellular)
   Genes: ST398NM01_0140

6. (R)-Acetoin:NAD+ oxidoreductase, EC 1.1.1.303, 1.1.1.4, 1.1.1.5
   H(+) + NADH(2-) + butane-2,3-dione ⇌ (R)-acetoin + NAD(+)  (intracellular)
   Genes: ST398NM01_0140

7. 2-Acetolactate carboxy-lyase, EC 4.1.1.5
   H(+) + 2-acetyllactate ⇌ CO(2) + (R)-acetoin  (intracellular)
   Genes: ST398NM01_2267 or ST398NM01_2649

8. pyruvate:pyruvate acetaldehydetransferase (decarboxylating), EC 2.2.1.6, 4.1.3.18
   H(+) + 2 pyruvate ⇌ CO(2) + 2-acetyllactate  (intracellular)
   Genes: ST398NM01_2093 or ST398NM01_2094 or ST398NM01_2268

9. pyruvate:ferredoxin 2-oxidoreductase (CoA-acetylating), EC 1.2.7.-, 1.2.7.1
   H(+) + CO(2) + reduced ferredoxin + acetyl-CoA(4-) ⇌ CoA + oxidized ferredoxin + pyruvate  (intracellular)
   Genes: ST398NM01_0235 or ST398NM01_1090 or ST398NM01_1091 or ST398NM01_1092 or ST398NM01_1093 or ST398NM01_1584

10. Acetyl-CoA:formate C-acetyltransferase, EC 1.97.1.4, 2.3.1.54
   CoA + pyruvate ⇌ acetyl-CoA(4-) + formate  (intracellular)
   Genes: ST398NM01_0235 or ST398NM01_1090 or ST398NM01_1091 or ST398NM01_1092 or ST398NM01_1093 or ST398NM01_1584

11. Acetyl-CoA:acetyl-CoA C-acetyltransferase, EC 2.3.1.16, 2.3.1.9
   CoA + acetoacetyl-CoA(4-) ⇌ 2 acetyl-CoA(4-)  (intracellular)
   Genes: ST398NM01_0434 or ST398NM01_0650

12. 4-aminobutyrate transaminase (pyruvate dependent), EC 2.6.1.-, 2.6.1.96
   4-oxobutanoate + L-alanine zwitterion ⇌ 4-aminobutanoate + pyruvate  (intracellular)
   Genes: ST398NM01_2652

13. 4-aminobutanoate:2-oxoglutarate aminotransferase, EC 2.6.1.19
   4-oxobutanoate + L-glutamate ⇌ 4-aminobutanoate + 2-oxoglutarate  (intracellular)
   Genes: ST398NM01_2652

14. Succinate:ubiquinone oxidoreductase, EC 1.3.5.1
   succinate(2-) + Ubiquinone ⇌ Ubiquinol + fumarate(2-)  (intracellular)
   Genes: ST398NM01_1143 or ST398NM01_1144 or ST398NM01_1145